One subsystem of output_orthofinder_from_IAI1 (PaulineGHG/aucomana), a genome-scale metabolic model of an organism or community that the file does not name: 5 reactions and 7 genes.

1. 3-phenylpropionate dioxygenase
   3-phenylpropanoate + NADH + dioxygen + H+ -> NAD+ + 3-(5,6-dihydroxycyclohexa-1,3-dien-1-yl)propanoate  (cytosol)
   Genes: (EcHS_A2690) or (EcHS_A2691) or (EcHS_A2692)

2. 2,3-dihydroxy-2,3-dihydrophenylpropionate dehydrogenase
   3-(5,6-dihydroxycyclohexa-1,3-dien-1-yl)propanoate + NAD+ -> H+ + 3-(2,3-dihydroxyphenyl)propanoate + NADH  (cytosol)
   Genes: EcHS_A2693

3. 2,3-dihydroxyphenylpropionate 1,2-dioxygenase
   3-(2,3-dihydroxyphenyl)propanoate + dioxygen -> (2Z,4E)-2-hydroxy-6-oxonona-2,4-diene-1,9-dioate + H+  (cytosol)
   Genes: EcHS_A0412

4. 2-hydroxy-6-ketonona-2,4-dienedioic acid hydrolase
   H2O + (2Z,4E)-2-hydroxy-6-oxonona-2,4-diene-1,9-dioate -> (2Z)-2-hydroxypenta-2,4-dienoate + succinate + H+  (cytosol)
   Genes: EcHS_A0413

5. 3-(3-hydroxyphenyl)propionate hydroxylase
   H+ + 3-(3-hydroxyphenyl)propanoate + NADH + dioxygen -> 3-(2,3-dihydroxyphenyl)propanoate + H2O + NAD+  (cytosol)
   Genes: EcHS_A0411

Subsystem: 3-phenylpropanoate and 3-(3-hydroxyphenyl)propanoate degradation to 2-hydroxypentadienoate